Pathway: Metabolic pathways - Burkholderia plantarii PG1 (part 1 of 10)
KEGG pathway bgp01100
Organism: Burkholderia plantarii PG1 (Prokaryotes > Bacteria > Betaproteobacteria > Burkholderia)
Derived from the reference map by orthology, which does not show that the pathway is active here.
Class: Pathway map

Fatty acid biosynthesis, elongation (module M00083, complete in this genome)
1. Acetyl-[acyl-carrier protein] + Malonyl-[acyl-carrier protein] <=> Acetoacetyl-[acp]. Acetyl-[acyl-carrier protein] + Malonyl-[acyl-carrier protein] <=> Acetoacetyl-[acp] + CO2 + Acyl-carrier protein (R04355, EC 2.3.1.179, 2.3.1.41). Catalysed by 3-oxoacyl-[acyl-carrier-protein] synthase I: BGL_1c12950, fabH4 (BGL_1c12990); 3-oxoacyl-[acyl-carrier-protein] synthase II: fabF1 (BGL_1c09920), BGL_1c12980, fabF2 (BGL_1c14030), BGL_1c20310, BGL_1c20320.
2. Acetoacetyl-[acp] <=> (3R)-3-Hydroxybutanoyl-[acyl-carrier protein]. (3R)-3-Hydroxybutanoyl-[acyl-carrier protein] + NADP+ <=> Acetoacetyl-[acp] + NADPH + H+ (R04533, EC 1.1.1.100). Catalysed by 3-oxoacyl-[acyl-carrier protein] reductase: fabG1 (BGL_1c09900), fabG2 (BGL_1c12970), fabG4 (BGL_1c19530), phaB (BGL_1c20260), BGL_1c22080, BGL_1c24190, BGL_1c28130, BGL_1c29400, BGL_2c03550, fabG6 (BGL_2c14390), gdh (BGL_2c18310).
3. (3R)-3-Hydroxybutanoyl-[acyl-carrier protein] <=> But-2-enoyl-[acyl-carrier protein]. (3R)-3-Hydroxybutanoyl-[acyl-carrier protein] <=> But-2-enoyl-[acyl-carrier protein] + H2O (R04428, EC 4.2.1.59). Catalysed by 3-hydroxyacyl-[acyl-carrier-protein] dehydratase: BGL_1c20240, fabZ (BGL_1c24500).
4. But-2-enoyl-[acyl-carrier protein] <=> Butyryl-[acp]. Butyryl-[acp] + NAD+ <=> But-2-enoyl-[acyl-carrier protein] + NADH + H+ (R04429, EC 1.3.1.9). Catalysed by enoyl-[acyl-carrier protein] reductase / trans-2-enoyl-CoA reductase (NAD+): BGL_2c26670.
5. Butyryl-[acp] + Malonyl-[acyl-carrier protein] <=> 3-Oxohexanoyl-[acp]. Butyryl-[acp] + Malonyl-[acyl-carrier protein] <=> 3-Oxohexanoyl-[acp] + CO2 + Acyl-carrier protein (R04952, EC 2.3.1.179, 2.3.1.41). Catalysed by 3-oxoacyl-[acyl-carrier-protein] synthase I: BGL_1c12950, fabH4; 3-oxoacyl-[acyl-carrier-protein] synthase II: fabF1, BGL_1c12980, fabF2, BGL_1c20310, BGL_1c20320.
6. 3-Oxohexanoyl-[acp] <=> (3R)-3-Hydroxyhexanoyl-[acyl-carrier protein]. (3R)-3-Hydroxyhexanoyl-[acyl-carrier protein] + NADP+ <=> 3-Oxohexanoyl-[acp] + NADPH + H+ (R04953, EC 1.1.1.100). Catalysed by 3-oxoacyl-[acyl-carrier protein] reductase: fabG1, fabG2, fabG4, phaB, BGL_1c22080, BGL_1c24190, BGL_1c28130, BGL_1c29400, BGL_2c03550, fabG6, gdh.
7. (3R)-3-Hydroxyhexanoyl-[acyl-carrier protein] <=> trans-Hex-2-enoyl-[acp]. (3R)-3-Hydroxyhexanoyl-[acyl-carrier protein] <=> trans-Hex-2-enoyl-[acp] + H2O (R04954, EC 4.2.1.59). Catalysed by 3-hydroxyacyl-[acyl-carrier-protein] dehydratase: BGL_1c20240, fabZ.
8. trans-Hex-2-enoyl-[acp] <=> Hexanoyl-[acp]. Hexanoyl-[acp] + NAD+ <=> trans-Hex-2-enoyl-[acp] + NADH + H+ (R04955, EC 1.3.1.9). Catalysed by enoyl-[acyl-carrier protein] reductase / trans-2-enoyl-CoA reductase (NAD+): BGL_2c26670.
9. Hexanoyl-[acp] + Malonyl-[acyl-carrier protein] <=> 3-Oxooctanoyl-[acp]. Hexanoyl-[acp] + Malonyl-[acyl-carrier protein] <=> 3-Oxooctanoyl-[acp] + CO2 + Acyl-carrier protein (R04957, EC 2.3.1.179, 2.3.1.41). Catalysed by 3-oxoacyl-[acyl-carrier-protein] synthase I: BGL_1c12950, fabH4; 3-oxoacyl-[acyl-carrier-protein] synthase II: fabF1, BGL_1c12980, fabF2, BGL_1c20310, BGL_1c20320.
10. 3-Oxooctanoyl-[acp] <=> (3R)-3-Hydroxyoctanoyl-[acyl-carrier protein]. (3R)-3-Hydroxyoctanoyl-[acyl-carrier protein] + NADP+ <=> 3-Oxooctanoyl-[acp] + NADPH + H+ (R04536, EC 1.1.1.100). Catalysed by 3-oxoacyl-[acyl-carrier protein] reductase: fabG1, fabG2, fabG4, phaB, BGL_1c22080, BGL_1c24190, BGL_1c28130, BGL_1c29400, BGL_2c03550, fabG6, gdh.
11. (3R)-3-Hydroxyoctanoyl-[acyl-carrier protein] <=> trans-Oct-2-enoyl-[acp]. (3R)-3-Hydroxyoctanoyl-[acyl-carrier protein] <=> trans-Oct-2-enoyl-[acp] + H2O (R04537, EC 4.2.1.59). Catalysed by 3-hydroxyacyl-[acyl-carrier-protein] dehydratase: BGL_1c20240, fabZ.
12. trans-Oct-2-enoyl-[acp] <=> Octanoyl-[acp]. Octanoyl-[acp] + NAD+ <=> trans-Oct-2-enoyl-[acp] + NADH + H+ (R04958, EC 1.3.1.9). Catalysed by enoyl-[acyl-carrier protein] reductase / trans-2-enoyl-CoA reductase (NAD+): BGL_2c26670.
13. Octanoyl-[acp] + Malonyl-[acyl-carrier protein] <=> 3-Oxodecanoyl-[acp]. Octanoyl-[acp] + Malonyl-[acyl-carrier protein] <=> 3-Oxodecanoyl-[acp] + CO2 + Acyl-carrier protein (R04960, EC 2.3.1.179, 2.3.1.41). Catalysed by 3-oxoacyl-[acyl-carrier-protein] synthase I: BGL_1c12950, fabH4; 3-oxoacyl-[acyl-carrier-protein] synthase II: fabF1, BGL_1c12980, fabF2, BGL_1c20310, BGL_1c20320.
14. 3-Oxodecanoyl-[acp] <=> (3R)-3-Hydroxydecanoyl-[acyl-carrier protein]. (3R)-3-Hydroxydecanoyl-[acyl-carrier protein] + NADP+ <=> 3-Oxodecanoyl-[acp] + NADPH (R04534, EC 1.1.1.100). Catalysed by 3-oxoacyl-[acyl-carrier protein] reductase: fabG1, fabG2, fabG4, phaB, BGL_1c22080, BGL_1c24190, BGL_1c28130, BGL_1c29400, BGL_2c03550, fabG6, gdh.
15. (3R)-3-Hydroxydecanoyl-[acyl-carrier protein] <=> trans-Dec-2-enoyl-[acp]. (3R)-3-Hydroxydecanoyl-[acyl-carrier protein] <=> trans-Dec-2-enoyl-[acp] + H2O (R04535, EC 4.2.1.59). Catalysed by 3-hydroxyacyl-[acyl-carrier-protein] dehydratase: BGL_1c20240, fabZ.
16. trans-Dec-2-enoyl-[acp] <=> Decanoyl-[acp]. Decanoyl-[acp] + NAD+ <=> trans-Dec-2-enoyl-[acp] + NADH + H+ (R04961, EC 1.3.1.9). Catalysed by enoyl-[acyl-carrier protein] reductase / trans-2-enoyl-CoA reductase (NAD+): BGL_2c26670.
17. Decanoyl-[acp] + Malonyl-[acyl-carrier protein] <=> 3-Oxododecanoyl-[acp]. Decanoyl-[acp] + Malonyl-[acyl-carrier protein] <=> 3-Oxododecanoyl-[acp] + CO2 + Acyl-carrier protein (R04963, EC 2.3.1.179, 2.3.1.41). Catalysed by 3-oxoacyl-[acyl-carrier-protein] synthase I: BGL_1c12950, fabH4; 3-oxoacyl-[acyl-carrier-protein] synthase II: fabF1, BGL_1c12980, fabF2, BGL_1c20310, BGL_1c20320.
18. 3-Oxododecanoyl-[acp] <=> (3R)-3-Hydroxydodecanoyl-[acyl-carrier protein]. (3R)-3-Hydroxydodecanoyl-[acyl-carrier protein] + NADP+ <=> 3-Oxododecanoyl-[acp] + NADPH + H+ (R04964, EC 1.1.1.100). Catalysed by 3-oxoacyl-[acyl-carrier protein] reductase: fabG1, fabG2, fabG4, phaB, BGL_1c22080, BGL_1c24190, BGL_1c28130, BGL_1c29400, BGL_2c03550, fabG6, gdh.
19. (3R)-3-Hydroxydodecanoyl-[acyl-carrier protein] <=> trans-Dodec-2-enoyl-[acp]. (3R)-3-Hydroxydodecanoyl-[acyl-carrier protein] <=> trans-Dodec-2-enoyl-[acp] + H2O (R04965, EC 4.2.1.59). Catalysed by 3-hydroxyacyl-[acyl-carrier-protein] dehydratase: BGL_1c20240, fabZ.
20. trans-Dodec-2-enoyl-[acp] <=> Dodecanoyl-[acyl-carrier protein]. Dodecanoyl-[acyl-carrier protein] + NAD+ <=> trans-Dodec-2-enoyl-[acp] + NADH + H+ (R04724, EC 1.3.1.9). Catalysed by enoyl-[acyl-carrier protein] reductase / trans-2-enoyl-CoA reductase (NAD+): BGL_2c26670.
21. Dodecanoyl-[acyl-carrier protein] + Malonyl-[acyl-carrier protein] <=> 3-Oxotetradecanoyl-[acp]. Dodecanoyl-[acyl-carrier protein] + Malonyl-[acyl-carrier protein] <=> 3-Oxotetradecanoyl-[acp] + CO2 + Acyl-carrier protein (R04726, EC 2.3.1.179, 2.3.1.41). Catalysed by 3-oxoacyl-[acyl-carrier-protein] synthase I: BGL_1c12950, fabH4; 3-oxoacyl-[acyl-carrier-protein] synthase II: fabF1, BGL_1c12980, fabF2, BGL_1c20310, BGL_1c20320.
22. 3-Oxotetradecanoyl-[acp] <=> (3R)-3-Hydroxytetradecanoyl-[acyl-carrier protein]. (3R)-3-Hydroxytetradecanoyl-[acyl-carrier protein] + NADP+ <=> 3-Oxotetradecanoyl-[acp] + NADPH + H+ (R04566, EC 1.1.1.100). Catalysed by 3-oxoacyl-[acyl-carrier protein] reductase: fabG1, fabG2, fabG4, phaB, BGL_1c22080, BGL_1c24190, BGL_1c28130, BGL_1c29400, BGL_2c03550, fabG6, gdh.
23. (3R)-3-Hydroxytetradecanoyl-[acyl-carrier protein] <=> trans-Tetradec-2-enoyl-[acp]. (3R)-3-Hydroxytetradecanoyl-[acyl-carrier protein] <=> trans-Tetradec-2-enoyl-[acp] + H2O (R04568, EC 4.2.1.59). Catalysed by 3-hydroxyacyl-[acyl-carrier-protein] dehydratase: BGL_1c20240, fabZ.
24. trans-Tetradec-2-enoyl-[acp] <=> Tetradecanoyl-[acp]. Tetradecanoyl-[acp] + NAD+ <=> trans-Tetradec-2-enoyl-[acp] + NADH + H+ (R04966, EC 1.3.1.9). Catalysed by enoyl-[acyl-carrier protein] reductase / trans-2-enoyl-CoA reductase (NAD+): BGL_2c26670.
25. Tetradecanoyl-[acp] + Malonyl-[acyl-carrier protein] <=> 3-Oxohexadecanoyl-[acp]. Tetradecanoyl-[acp] + Malonyl-[acyl-carrier protein] <=> 3-Oxohexadecanoyl-[acp] + CO2 + Acyl-carrier protein (R04968, EC 2.3.1.179, 2.3.1.41). Catalysed by 3-oxoacyl-[acyl-carrier-protein] synthase I: BGL_1c12950, fabH4; 3-oxoacyl-[acyl-carrier-protein] synthase II: fabF1, BGL_1c12980, fabF2, BGL_1c20310, BGL_1c20320.
26. 3-Oxohexadecanoyl-[acp] <=> (3R)-3-Hydroxypalmitoyl-[acyl-carrier protein]. (3R)-3-Hydroxypalmitoyl-[acyl-carrier protein] + NADP+ <=> 3-Oxohexadecanoyl-[acp] + NADPH + H+ (R04543, EC 1.1.1.100). Catalysed by 3-oxoacyl-[acyl-carrier protein] reductase: fabG1, fabG2, fabG4, phaB, BGL_1c22080, BGL_1c24190, BGL_1c28130, BGL_1c29400, BGL_2c03550, fabG6, gdh.
27. (3R)-3-Hydroxypalmitoyl-[acyl-carrier protein] <=> trans-Hexadec-2-enoyl-[acp]. (3R)-3-Hydroxypalmitoyl-[acyl-carrier protein] <=> trans-Hexadec-2-enoyl-[acp] + H2O (R04544, EC 4.2.1.59). Catalysed by 3-hydroxyacyl-[acyl-carrier-protein] dehydratase: BGL_1c20240, fabZ.
28. trans-Hexadec-2-enoyl-[acp] <=> Hexadecanoyl-[acp]. Hexadecanoyl-[acp] + NAD+ <=> trans-Hexadec-2-enoyl-[acp] + NADH + H+ (R04969, EC 1.3.1.9). Catalysed by enoyl-[acyl-carrier protein] reductase / trans-2-enoyl-CoA reductase (NAD+): BGL_2c26670.

beta-Oxidation (module M00087, complete in this genome)
1. Palmitoyl-CoA <=> trans-Hexadec-2-enoyl-CoA. Palmitoyl-CoA + FAD <=> trans-Hexadec-2-enoyl-CoA + FADH2 (R01279, EC 1.3.3.6, 1.3.8.7). Catalysed by acyl-CoA oxidase: BGL_1c19650; acyl-CoA dehydrogenase: BGL_1c14830, BGL_1c20270, BGL_1c21020, BGL_1c27530, BGL_2c22380.
2. trans-Hexadec-2-enoyl-CoA <=> (S)-3-Hydroxyhexadecanoyl-CoA. (S)-3-Hydroxyhexadecanoyl-CoA <=> trans-Hexadec-2-enoyl-CoA + H2O (R04738, EC 4.2.1.17). Catalysed by enoyl-CoA hydratase: paaG1 (BGL_1c04320).
3. (S)-3-Hydroxyhexadecanoyl-CoA <=> 3-Oxopalmitoyl-CoA. (S)-3-Hydroxyhexadecanoyl-CoA + NAD+ <=> 3-Oxopalmitoyl-CoA + NADH + H+ (R04737, EC 1.1.1.35). Catalysed by 3-hydroxyacyl-CoA dehydrogenase: hbd2 (BGL_1c23240), hbd4 (BGL_1c32340), hbd5 (BGL_1c33750).
4. 3-Oxopalmitoyl-CoA <=> Tetradecanoyl-CoA + Acetyl-CoA. Tetradecanoyl-CoA + Acetyl-CoA <=> CoA + 3-Oxopalmitoyl-CoA (R03991, EC 2.3.1.16). Catalysed by acetyl-CoA acyltransferase: fadA (BGL_1c23220), BGL_1c32330.
5. Tetradecanoyl-CoA <=> trans-Tetradec-2-enoyl-CoA. Tetradecanoyl-CoA + FAD <=> trans-Tetradec-2-enoyl-CoA + FADH2 (R03990, EC 1.3.3.6, 1.3.8.7). Catalysed by acyl-CoA oxidase: BGL_1c19650; acyl-CoA dehydrogenase: BGL_1c14830, BGL_1c20270, BGL_1c21020, BGL_1c27530, BGL_2c22380.
6. trans-Tetradec-2-enoyl-CoA <=> (S)-3-Hydroxytetradecanoyl-CoA. (S)-3-Hydroxytetradecanoyl-CoA <=> trans-Tetradec-2-enoyl-CoA + H2O (R04740, EC 4.2.1.17). Catalysed by enoyl-CoA hydratase: paaG1.
7. (S)-3-Hydroxytetradecanoyl-CoA <=> 3-Oxotetradecanoyl-CoA. (S)-3-Hydroxytetradecanoyl-CoA + NAD+ <=> 3-Oxotetradecanoyl-CoA + NADH (R04739, EC 1.1.1.35). Catalysed by 3-hydroxyacyl-CoA dehydrogenase: hbd2, hbd4, hbd5.
8. 3-Oxotetradecanoyl-CoA <=> Lauroyl-CoA + Acetyl-CoA. Lauroyl-CoA + Acetyl-CoA <=> CoA + 3-Oxotetradecanoyl-CoA (R03858, EC 2.3.1.16). Catalysed by acetyl-CoA acyltransferase: fadA, BGL_1c32330.
9. Lauroyl-CoA <=> 2-trans-Dodecenoyl-CoA. Lauroyl-CoA + FAD <=> 2-trans-Dodecenoyl-CoA + FADH2 (R03857, EC 1.3.3.6, 1.3.8.7). Catalysed by acyl-CoA oxidase: BGL_1c19650; acyl-CoA dehydrogenase: BGL_1c14830, BGL_1c20270, BGL_1c21020, BGL_1c27530, BGL_2c22380.
10. 2-trans-Dodecenoyl-CoA <=> (S)-3-Hydroxydodecanoyl-CoA. (S)-3-Hydroxydodecanoyl-CoA <=> 2-trans-Dodecenoyl-CoA + H2O (R04170, EC 4.2.1.17). Catalysed by enoyl-CoA hydratase: paaG1.
11. (S)-3-Hydroxydodecanoyl-CoA <=> 3-Oxododecanoyl-CoA. (S)-3-Hydroxydodecanoyl-CoA + NAD+ <=> 3-Oxododecanoyl-CoA + NADH + H+ (R04741, EC 1.1.1.35). Catalysed by 3-hydroxyacyl-CoA dehydrogenase: hbd2, hbd4, hbd5.
12. 3-Oxododecanoyl-CoA <=> Decanoyl-CoA + Acetyl-CoA. Decanoyl-CoA + Acetyl-CoA <=> CoA + 3-Oxododecanoyl-CoA (R04742, EC 2.3.1.16). Catalysed by acetyl-CoA acyltransferase: fadA, BGL_1c32330.
13. Decanoyl-CoA <=> trans-Dec-2-enoyl-CoA. Decanoyl-CoA + FAD <=> trans-Dec-2-enoyl-CoA + FADH2 (R04754, EC 1.3.3.6, 1.3.8.7). Catalysed by acyl-CoA oxidase: BGL_1c19650; acyl-CoA dehydrogenase: BGL_1c14830, BGL_1c20270, BGL_1c21020, BGL_1c27530, BGL_2c22380.
14. trans-Dec-2-enoyl-CoA <=> (S)-Hydroxydecanoyl-CoA. (S)-Hydroxydecanoyl-CoA <=> trans-Dec-2-enoyl-CoA + H2O (R04744, EC 4.2.1.17). Catalysed by enoyl-CoA hydratase: paaG1.
15. (S)-Hydroxydecanoyl-CoA <=> 3-Oxodecanoyl-CoA. (S)-Hydroxydecanoyl-CoA + NAD+ <=> 3-Oxodecanoyl-CoA + NADH + H+ (R04743, EC 1.1.1.35). Catalysed by 3-hydroxyacyl-CoA dehydrogenase: hbd2, hbd4, hbd5.
16. 3-Oxodecanoyl-CoA <=> Octanoyl-CoA + Acetyl-CoA. Octanoyl-CoA + Acetyl-CoA <=> CoA + 3-Oxodecanoyl-CoA (R03778, EC 2.3.1.16). Catalysed by acetyl-CoA acyltransferase: fadA, BGL_1c32330.
17. Octanoyl-CoA <=> trans-Oct-2-enoyl-CoA. Octanoyl-CoA + FAD <=> trans-Oct-2-enoyl-CoA + FADH2 (R03777, EC 1.3.3.6, 1.3.8.7). Catalysed by acyl-CoA oxidase: BGL_1c19650; acyl-CoA dehydrogenase: BGL_1c14830, BGL_1c20270, BGL_1c21020, BGL_1c27530, BGL_2c22380.
18. trans-Oct-2-enoyl-CoA <=> (S)-3-Hydroxyoctanoyl-CoA. (S)-3-Hydroxyoctanoyl-CoA <=> trans-Oct-2-enoyl-CoA + H2O (R04746, EC 4.2.1.17). Catalysed by enoyl-CoA hydratase: paaG1.
19. (S)-3-Hydroxyoctanoyl-CoA <=> 3-Oxooctanoyl-CoA. (S)-3-Hydroxyoctanoyl-CoA + NAD+ <=> 3-Oxooctanoyl-CoA + NADH + H+ (R04745, EC 1.1.1.35). Catalysed by 3-hydroxyacyl-CoA dehydrogenase: hbd2, hbd4, hbd5.
20. 3-Oxooctanoyl-CoA <=> Hexanoyl-CoA + Acetyl-CoA. Hexanoyl-CoA + Acetyl-CoA <=> CoA + 3-Oxooctanoyl-CoA (R04747, EC 2.3.1.16). Catalysed by acetyl-CoA acyltransferase: fadA, BGL_1c32330.
21. Hexanoyl-CoA <=> trans-Hex-2-enoyl-CoA. Hexanoyl-CoA + FAD <=> trans-Hex-2-enoyl-CoA + FADH2 (R04751, EC 1.3.3.6, 1.3.8.7). Catalysed by acyl-CoA oxidase: BGL_1c19650; acyl-CoA dehydrogenase: BGL_1c14830, BGL_1c20270, BGL_1c21020, BGL_1c27530, BGL_2c22380.
22. trans-Hex-2-enoyl-CoA <=> (S)-Hydroxyhexanoyl-CoA. (S)-Hydroxyhexanoyl-CoA <=> trans-Hex-2-enoyl-CoA + H2O (R04749, EC 4.2.1.17). Catalysed by enoyl-CoA hydratase: paaG1.
23. (S)-Hydroxyhexanoyl-CoA <=> 3-Oxohexanoyl-CoA. (S)-Hydroxyhexanoyl-CoA + NAD+ <=> 3-Oxohexanoyl-CoA + NADH + H+ (R04748, EC 1.1.1.35). Catalysed by 3-hydroxyacyl-CoA dehydrogenase: hbd2, hbd4, hbd5.
24. 3-Oxohexanoyl-CoA <=> Butanoyl-CoA + Acetyl-CoA. Acetyl-CoA + Butanoyl-CoA <=> CoA + 3-Oxohexanoyl-CoA (R01177, EC 2.3.1.16, 2.3.1.9). Catalysed by acetyl-CoA C-acetyltransferase: BGL_1c21770, BGL_1c22180, BGL_1c34200, BGL_2c15200; acetyl-CoA acyltransferase: fadA, BGL_1c32330.
25. Butanoyl-CoA <=> Crotonoyl-CoA. Butanoyl-CoA + FAD <=> FADH2 + Crotonoyl-CoA (R01175, EC 1.3.3.6, 1.3.8.7). Catalysed by acyl-CoA oxidase: BGL_1c19650; acyl-CoA dehydrogenase: BGL_1c14830, BGL_1c20270, BGL_1c21020, BGL_1c27530, BGL_2c22380.
26. Crotonoyl-CoA <=> (S)-3-Hydroxybutanoyl-CoA. (S)-3-Hydroxybutanoyl-CoA <=> Crotonoyl-CoA + H2O (R03026, EC 4.2.1.17). Catalysed by enoyl-CoA hydratase: paaG1.
27. (S)-3-Hydroxybutanoyl-CoA <=> Acetoacetyl-CoA. (S)-3-Hydroxybutanoyl-CoA + NAD+ <=> Acetoacetyl-CoA + NADH + H+ (R01975, EC 1.1.1.35). Catalysed by 3-hydroxyacyl-CoA dehydrogenase: hbd2, hbd4, hbd5.
28. Acetoacetyl-CoA <=> Acetyl-CoA. 2 Acetyl-CoA <=> CoA + Acetoacetyl-CoA (R00238, EC 2.3.1.16, 2.3.1.9). Catalysed by acetyl-CoA C-acetyltransferase: BGL_1c21770, BGL_1c22180, BGL_1c34200, BGL_2c15200; acetyl-CoA acyltransferase: fadA, BGL_1c32330.

Tetrahydrofolate biosynthesis, GTP => THF (module M00126, complete in this genome)
1. GTP <=> Formamidopyrimidine nucleoside triphosphate. GTP + H2O <=> Formamidopyrimidine nucleoside triphosphate (R00428, EC 3.5.4.16). Catalysed by GTP cyclohydrolase IA: folE1 (BGL_2c00760), folE2 (BGL_2c17270); GTP cyclohydrolase IB: BGL_2c21440.
2. Formamidopyrimidine nucleoside triphosphate <=> 2,5-Diaminopyrimidine nucleoside triphosphate. Formamidopyrimidine nucleoside triphosphate + H2O <=> 2,5-Diaminopyrimidine nucleoside triphosphate + Formate (R05046, EC 3.5.4.16). Catalysed by GTP cyclohydrolase IA: folE1, folE2; GTP cyclohydrolase IB: BGL_2c21440.
3. 2,5-Diaminopyrimidine nucleoside triphosphate <=> 2,5-Diamino-6-(5'-triphosphoryl-3',4'-trihydroxy-2'-oxopentyl)-amino-4-oxopyrimidine (R05048, EC 3.5.4.16). Catalysed by GTP cyclohydrolase IA: folE1, folE2; GTP cyclohydrolase IB: BGL_2c21440.
4. 2,5-Diamino-6-(5'-triphosphoryl-3',4'-trihydroxy-2'-oxopentyl)-amino-4-oxopyrimidine <=> 7,8-Dihydroneopterin 3'-triphosphate. 7,8-Dihydroneopterin 3'-triphosphate + H2O <=> 2,5-Diamino-6-(5'-triphosphoryl-3',4'-trihydroxy-2'-oxopentyl)-amino-4-oxopyrimidine (R04639, EC 3.5.4.16). Catalysed by GTP cyclohydrolase IA: folE1, folE2; GTP cyclohydrolase IB: BGL_2c21440.
5. 7,8-Dihydroneopterin 3'-triphosphate <=> Dihydroneopterin phosphate. 7,8-Dihydroneopterin 3'-triphosphate + H2O <=> Dihydroneopterin phosphate + Diphosphate (R04638, EC 3.6.1.67). Catalysed by dihydroneopterin triphosphate diphosphatase: BGL_1c32380.
6. Dihydroneopterin phosphate <=> 7,8-Dihydroneopterin. Reaction R04621. No gene is listed for this step.
* Alternative to steps 5-6: 7,8-Dihydroneopterin 3'-triphosphate <=> 7,8-Dihydroneopterin. 7,8-Dihydroneopterin 3'-triphosphate + 3 H2O <=> 7,8-Dihydroneopterin + 3 Orthophosphate (R04620, EC 3.1.3.1). Catalysed by alkaline phosphatase D: BGL_2c17170.
7. 7,8-Dihydroneopterin <=> 6-(Hydroxymethyl)-7,8-dihydropterin. 7,8-Dihydroneopterin <=> Glycolaldehyde + 6-(Hydroxymethyl)-7,8-dihydropterin (R03504, EC 4.1.2.25). Catalysed by 7,8-dihydroneopterin aldolase/epimerase/oxygenase: BGL_1c34560, BGL_2c06440.
8. 6-(Hydroxymethyl)-7,8-dihydropterin <=> 6-Hydroxymethyl-7,8-dihydropterin diphosphate. ATP + 6-(Hydroxymethyl)-7,8-dihydropterin <=> AMP + 6-Hydroxymethyl-7,8-dihydropterin diphosphate (R03503, EC 2.7.6.3). Catalysed by 2-amino-4-hydroxy-6-hydroxymethyldihydropteridine diphosphokinase: folK (BGL_1c06240).
9. From the product of step 7: 6-(Hydroxymethyl)-7,8-dihydropterin <=> Dihydropteroate. 6-(Hydroxymethyl)-7,8-dihydropterin + 4-Aminobenzoate <=> Dihydropteroate + H2O (R03066, EC 2.5.1.15). Catalysed by dihydropteroate synthase: BGL_1c12360.
10. From the product of step 8: 6-Hydroxymethyl-7,8-dihydropterin diphosphate <=> Dihydropteroate. 6-Hydroxymethyl-7,8-dihydropterin diphosphate + 4-Aminobenzoate <=> Diphosphate + Dihydropteroate (R03067, EC 2.5.1.15). Catalysed by dihydropteroate synthase: BGL_1c12360.
11. Dihydropteroate <=> Dihydrofolate. ATP + Dihydropteroate + L-Glutamate <=> ADP + Orthophosphate + Dihydrofolate (R02237, EC 6.3.2.12, 6.3.2.17). Catalysed by dihydrofolate synthase / folylpolyglutamate synthase: folC (BGL_2c17980).
12. Dihydrofolate <=> Tetrahydrofolate. Tetrahydrofolate + NAD+ <=> Dihydrofolate + NADH + H+ (R00936, EC 1.5.1.3). Catalysed by dihydrofolate reductase: folA (BGL_1c09510). Alternatively: Tetrahydrofolate + NADP+ <=> Dihydrofolate + NADPH + H+ (R00939, EC 1.5.1.3). Catalysed by dihydrofolate reductase: folA.

Citrate cycle (TCA cycle, Krebs cycle) (module M00009, complete in this genome)
1. Acetyl-CoA + Oxaloacetate <=> Citrate. Citrate + CoA <=> Acetyl-CoA + H2O + Oxaloacetate (R00351, EC 2.3.3.1, 2.3.3.5). Catalysed by citrate synthase: cisZ (BGL_1c11690), BGL_1c30430, gltA (BGL_2c18150); 2-methylcitrate synthase: prpC (BGL_2c28570).
2. Citrate <=> Isocitrate. Citrate <=> cis-Aconitate + H2O (R01325, EC 4.2.1.3). Catalysed by aconitate hydratase 2 / 2-methylisocitrate dehydratase: acnB (BGL_2c09330); aconitate hydratase A / 2-methylisocitrate dehydratase: acnA (BGL_2c18260), acn (BGL_2c24440). Then: Isocitrate <=> cis-Aconitate + H2O (R01900, EC 4.2.1.3). Catalysed by aconitate hydratase 2 / 2-methylisocitrate dehydratase: acnB; aconitate hydratase A / 2-methylisocitrate dehydratase: acnA, acn. Alternatively: Citrate <=> Isocitrate (R01324, EC 4.2.1.3). Catalysed by aconitate hydratase 2 / 2-methylisocitrate dehydratase: acnB; aconitate hydratase A / 2-methylisocitrate dehydratase: acnA, acn.
3. Isocitrate <=> 2-Oxoglutarate. Isocitrate + NADP+ <=> Oxalosuccinate + NADPH + H+ (R01899, EC 1.1.1.42). Catalysed by isocitrate dehydrogenase: icd1 (BGL_1c30330), icd2 (BGL_1c30340). Then: Oxalosuccinate <=> 2-Oxoglutarate + CO2 (R00268, EC 1.1.1.42). Catalysed by isocitrate dehydrogenase: icd1, icd2. Alternatively: Isocitrate + NADP+ <=> 2-Oxoglutarate + CO2 + NADPH + H+ (R00267, EC 1.1.1.42). Catalysed by isocitrate dehydrogenase: icd1, icd2.
4. 2-Oxoglutarate + Enzyme N6-(lipoyl)lysine => [Dihydrolipoyllysine-residue succinyltransferase] S-succinyldihydrolipoyllysine. 2-Oxoglutarate + Thiamin diphosphate <=> 3-Carboxy-1-hydroxypropyl-ThPP + CO2 (R00621, EC 1.2.4.2). Catalysed by 2-oxoglutarate dehydrogenase E1 component: sucA (BGL_1c16180), BGL_2c27770. Then: 3-Carboxy-1-hydroxypropyl-ThPP + Enzyme N6-(lipoyl)lysine <=> [Dihydrolipoyllysine-residue succinyltransferase] S-succinyldihydrolipoyllysine + Thiamin diphosphate (R03316, EC 1.2.4.2). Catalysed by 2-oxoglutarate dehydrogenase E1 component: sucA, BGL_2c27770. Alternatively: 2-Oxoglutarate + Enzyme N6-(lipoyl)lysine <=> [Dihydrolipoyllysine-residue succinyltransferase] S-succinyldihydrolipoyllysine + CO2 (R01700, EC 1.2.4.2). Catalysed by 2-oxoglutarate dehydrogenase E1 component: sucA, BGL_2c27770.
5. [Dihydrolipoyllysine-residue succinyltransferase] S-succinyldihydrolipoyllysine => Succinyl-CoA + Enzyme N6-(dihydrolipoyl)lysine. Succinyl-CoA + Enzyme N6-(dihydrolipoyl)lysine <=> CoA + [Dihydrolipoyllysine-residue succinyltransferase] S-succinyldihydrolipoyllysine (R02570, EC 2.3.1.61). Catalysed by 2-oxoglutarate dehydrogenase E2 component (dihydrolipoamide succinyltransferase): sucB (BGL_1c16190).
6. Enzyme N6-(dihydrolipoyl)lysine <=> Enzyme N6-(lipoyl)lysine. Enzyme N6-(dihydrolipoyl)lysine + NAD+ <=> Enzyme N6-(lipoyl)lysine + NADH + H+ (R07618, EC 1.8.1.4). Catalysed by dihydrolipoyl dehydrogenase: odhL (BGL_1c16200), lpdA (BGL_1c26340), lpdA (BGL_2c02430).
7. Succinyl-CoA <=> Succinate. ATP + Succinate + CoA <=> ADP + Orthophosphate + Succinyl-CoA (R00405, EC 6.2.1.5). Catalysed by succinyl-CoA synthetase alpha subunit: sucD (BGL_1c31420); succinyl-CoA synthetase beta subunit: succ (BGL_1c31430). Alternatively: Succinyl-CoA + Acetate <=> Acetyl-CoA + Succinate (R10343, EC 2.8.3.18). Catalysed by succinyl-CoA:acetate CoA-transferase: BGL_2c16780.
8. Succinate <=> Fumarate. Quinone + Succinate <=> Hydroquinone + Fumarate (R02164, EC 1.3.5.1). Catalysed by succinate dehydrogenase flavoprotein subunit: sdhA (BGL_2c18180); succinate dehydrogenase iron-sulfur subunit: sdhB (BGL_2c18170); succinate dehydrogenase cytochrome b subunit: sdhC (BGL_2c18200); succinate dehydrogenase membrane anchor subunit: sdhD (BGL_2c18190).
9. Fumarate <=> (S)-Malate. (S)-Malate <=> Fumarate + H2O (R01082, EC 4.2.1.2). Catalysed by fumarate hydratase, class I: fumA (BGL_1c27150); fumarate hydratase subunit alpha: BGL_2c11260; fumarate hydratase subunit beta: BGL_2c11270; fumarate hydratase, class II: fumC (BGL_1c09570).
10. (S)-Malate <=> Oxaloacetate. (S)-Malate + NAD+ <=> Oxaloacetate + NADH + H+ (R00342, EC 1.1.1.37). Catalysed by malate dehydrogenase: mdh (BGL_2c18220).

De novo purine biosynthesis, PRPP + glutamine => IMP (module M00048, complete in this genome)
1. 5-Phospho-alpha-D-ribose 1-diphosphate + L-Glutamine <=> 5-Phosphoribosylamine. 5-Phosphoribosylamine + Diphosphate + L-Glutamate <=> L-Glutamine + 5-Phospho-alpha-D-ribose 1-diphosphate + H2O (R01072, EC 2.4.2.14). Catalysed by amidophosphoribosyltransferase: purF (BGL_2c17950).
2. 5-Phosphoribosylamine <=> 5'-Phosphoribosylglycinamide. ATP + 5-Phosphoribosylamine + Glycine <=> ADP + Orthophosphate + 5'-Phosphoribosylglycinamide (R04144, EC 6.3.4.13). Catalysed by phosphoribosylamine---glycine ligase: purD (BGL_1c28160).
3. 5'-Phosphoribosylglycinamide <=> 5'-Phosphoribosyl-N-formylglycinamide. 10-Formyltetrahydrofolate + 5'-Phosphoribosylglycinamide <=> Tetrahydrofolate + 5'-Phosphoribosyl-N-formylglycinamide (R04325, EC 2.1.2.2). Catalysed by phosphoribosylglycinamide formyltransferase 1: BGL_1c30170. Alternatively: Formate + ATP + 5'-Phosphoribosylglycinamide <=> ADP + Orthophosphate + 5'-Phosphoribosyl-N-formylglycinamide (R06974, EC 6.3.1.21). Catalysed by phosphoribosylglycinamide formyltransferase 2: purT (BGL_1c28460).
4. 5'-Phosphoribosyl-N-formylglycinamide <=> 2-(Formamido)-N1-(5'-phosphoribosyl)acetamidine. ATP + 5'-Phosphoribosyl-N-formylglycinamide + L-Glutamine + H2O <=> ADP + Orthophosphate + 2-(Formamido)-N1-(5'-phosphoribosyl)acetamidine + L-Glutamate (R04463, EC 6.3.5.3). Catalysed by phosphoribosylformylglycinamidine synthase: purL (BGL_1c23330).
5. 2-(Formamido)-N1-(5'-phosphoribosyl)acetamidine <=> Aminoimidazole ribotide. ATP + 2-(Formamido)-N1-(5'-phosphoribosyl)acetamidine <=> ADP + Orthophosphate + Aminoimidazole ribotide (R04208, EC 6.3.3.1). Catalysed by phosphoribosylformylglycinamidine cyclo-ligase: purM (BGL_1c06280).
6. Aminoimidazole ribotide <=> 5-Carboxyamino-1-(5-phospho-D-ribosyl)imidazole. ATP + Aminoimidazole ribotide + HCO3- <=> ADP + Orthophosphate + 5-Carboxyamino-1-(5-phospho-D-ribosyl)imidazole (R07404, EC 6.3.4.18). Catalysed by 5-(carboxyamino)imidazole ribonucleotide synthase: purK (BGL_1c31170).
7. 5-Carboxyamino-1-(5-phospho-D-ribosyl)imidazole <=> 1-(5-Phospho-D-ribosyl)-5-amino-4-imidazolecarboxylate (R07405, EC 5.4.99.18). Catalysed by 5-(carboxyamino)imidazole ribonucleotide mutase: purE (BGL_1c31180).
8. 1-(5-Phospho-D-ribosyl)-5-amino-4-imidazolecarboxylate <=> 1-(5'-Phosphoribosyl)-5-amino-4-(N-succinocarboxamide)-imidazole. ATP + 1-(5-Phospho-D-ribosyl)-5-amino-4-imidazolecarboxylate + L-Aspartate <=> ADP + Orthophosphate + 1-(5'-Phosphoribosyl)-5-amino-4-(N-succinocarboxamide)-imidazole (R04591, EC 6.3.2.6). Catalysed by phosphoribosylaminoimidazole-succinocarboxamide synthase: purC (BGL_1c31190).
9. 1-(5'-Phosphoribosyl)-5-amino-4-(N-succinocarboxamide)-imidazole <=> 1-(5'-Phosphoribosyl)-5-amino-4-imidazolecarboxamide. 1-(5'-Phosphoribosyl)-5-amino-4-(N-succinocarboxamide)-imidazole <=> Fumarate + 1-(5'-Phosphoribosyl)-5-amino-4-imidazolecarboxamide (R04559, EC 4.3.2.2). Catalysed by adenylosuccinate lyase: purB (BGL_1c05430).
10. 1-(5'-Phosphoribosyl)-5-amino-4-imidazolecarboxamide <=> 1-(5'-Phosphoribosyl)-5-formamido-4-imidazolecarboxamide. 10-Formyltetrahydrofolate + 1-(5'-Phosphoribosyl)-5-amino-4-imidazolecarboxamide <=> Tetrahydrofolate + 1-(5'-Phosphoribosyl)-5-formamido-4-imidazolecarboxamide (R04560, EC 2.1.2.3). Catalysed by phosphoribosylaminoimidazolecarboxamide formyltransferase / IMP cyclohydrolase: purH (BGL_1c05650).
11. 1-(5'-Phosphoribosyl)-5-formamido-4-imidazolecarboxamide <=> IMP. IMP + H2O <=> 1-(5'-Phosphoribosyl)-5-formamido-4-imidazolecarboxamide (R01127, EC 3.5.4.10). Catalysed by phosphoribosylaminoimidazolecarboxamide formyltransferase / IMP cyclohydrolase: purH.

Pentose phosphate pathway (Pentose phosphate cycle) (module M00004, complete in this genome)
1. beta-D-Glucose 6-phosphate <=> D-Glucono-1,5-lactone 6-phosphate. beta-D-Glucose 6-phosphate + NADP+ <=> D-Glucono-1,5-lactone 6-phosphate + NADPH + H+ (R02736, EC 1.1.1.363, 1.1.1.49). Catalysed by glucose-6-phosphate 1-dehydrogenase: zwf (BGL_1c08210), BGL_1c24180, BGL_2c13550. Alternatively: beta-D-Glucose 6-phosphate + NAD+ <=> D-Glucono-1,5-lactone 6-phosphate + NADH + H+ (R10907, EC 1.1.1.363). Catalysed by glucose-6-phosphate 1-dehydrogenase: zwf, BGL_1c24180, BGL_2c13550.
2. D-Glucono-1,5-lactone 6-phosphate <=> 6-Phospho-D-gluconate. D-Glucono-1,5-lactone 6-phosphate + H2O <=> 6-Phospho-D-gluconate (R02035, EC 3.1.1.31). Catalysed by 6-phosphogluconolactonase: pgl (BGL_1c08200); 6-phosphogluconolactonase: BGL_1c28490, pgl (BGL_2c07390), ybhE (BGL_2c10280), BGL_2c24450.
3. 6-Phospho-D-gluconate <=> D-Ribulose 5-phosphate. 6-Phospho-D-gluconate + NADP+ <=> D-Ribulose 5-phosphate + CO2 + NADPH + H+ (R01528, EC 1.1.1.44). Catalysed by 6-phosphogluconate dehydrogenase: gnd (BGL_2c18710). Alternatively: 6-Phospho-D-gluconate + NAD+ <=> D-Ribulose 5-phosphate + CO2 + NADH + H+ (R10221, EC 1.1.1.343). Catalysed by 6-phosphogluconate dehydrogenase: gnd.
4. D-Ribulose 5-phosphate <=> D-Xylulose 5-phosphate (R01529, EC 5.1.3.1). Catalysed by ribulose-phosphate 3-epimerase: rpe (BGL_1c04250).
5. From the product of step 3: D-Ribulose 5-phosphate <=> D-Ribose 5-phosphate. D-Ribose 5-phosphate <=> D-Ribulose 5-phosphate (R01056, EC 5.3.1.6). Catalysed by ribose 5-phosphate isomerase A: BGL_1c16540.
6. D-Ribose 5-phosphate + D-Xylulose 5-phosphate <=> Sedoheptulose 7-phosphate + D-Glyceraldehyde 3-phosphate. Sedoheptulose 7-phosphate + D-Glyceraldehyde 3-phosphate <=> D-Ribose 5-phosphate + D-Xylulose 5-phosphate (R01641, EC 2.2.1.1). Catalysed by transketolase: tktA (BGL_1c05200), tktA (BGL_2c15920).
7. Sedoheptulose 7-phosphate + D-Glyceraldehyde 3-phosphate <=> D-Erythrose 4-phosphate + D-Fructose 6-phosphate (R08575, EC 2.2.1.2). Catalysed by transaldolase: BGL_1c28610.
